De Novo Triacylglycerol Biosynthesis TG(22:0/8:0/21:0) (SMP0158440)

Organism: Bos taurus
Category: Metabolite Pathway / Metabolic
Propagated by homology from SMP0026517

Summary:
A triglyceride (TG, triacylglycerol, TAG, or triacylglyceride) is an ester derived from glycerol and three fatty acids. Triglycerides are the main constituents of body fat in humans and other animals, as well as vegetable fat. They are also present in the blood to enable the bidirectional transference of adipose fat and blood glucose from the liver, and are a major component of human skin oils. (Wikipedia) De novo biosynthesis of triglycerides is also known as the phosphatidic acid pathway, and it is mainly associated with the liver and adipose tissue. All membrane-localized enzymes are coloured dark green in the image. First, dihydroxyacetone phosphate (or glycerone phosphate) from glycolysis is used by the cytosolic enzyme glycerol-3-phosphate dehydrogenase [NAD(+)] to synthesize sn-glycerol 3-phosphate. Second, the mitochondrial outer membrane enzyme glycerol-3-phosphate acyltransferase esterifies an acyl-group to the sn-1 position of sn-glycerol 3-phosphate to form 1-acyl-sn-glycerol 3-phosphate (lysophosphatidic acid or LPA). The next three steps are localized to the endoplasmic reticulum membrane. The enzyme 1-acyl-sn-glycerol-3-phosphate acyltransferase converts LPA into phosphatidic acid (1,2-diacyl-sn-glycerol 3-phosphate) by esterifying an acyl-group to the sn-2 position of the glycerol backbone. Next, magnesium-dependent phosphatidate phosphatase catalyzes the conversion of phosphatidic acid into diacylglycerol. Last, the enzyme diacylglycerol O-acyltransferase synthesizes triacylglycerol from diacylglycerol and a fatty acyl-CoA.

Metabolites:
Coenzyme A; DG(22:0/8:0/0:0); Dihydroxyacetone phosphate; Docosanoyl-CoA; Glycerol 3-phosphate; Heneicosanoyl-CoA; Hydrogen Ion; LysoPA(22:0/0:0); NAD; NADH; Octanoyl-CoA; PA(22:0/8:0); Phosphate; TG(22:0/8:0/21:0); Water

References:
PMID 16305752, PMID 16276094, PMID 11860120, PMID 19393038, PMID 11827942, PMID 12077321